679190.3 (emmamglass/bacterialvaginosis_interactions): Starch and sucrose metabolism
Organism: Hoylesella buccalis ATCC 35310
14 reactions and 22 genes.
The model file names no subsystems; reactions are grouped by the subsystem or pathway that their identifiers have in BiGG, VMH, KEGG or MetaCyc, so a group may be only a fragment of its pathway.
Gene identifiers with a prefix, such as bvs:BARVI_10635, appear to be sequence matches in KEGG and can belong to other species.

- D-Glucoside + H2O <=> ROH + D-Glucose in the cytosol. D-Glucoside glucohydrolase (EC 3.2.1.21), encoded by bvs:BARVI_10635 or boa:Bovatus_04381 or bcel:BcellWH2_04481 or bun:Bun01g_04100 or pru:PRU_1956 or pary:A4V02_09075.
- CELB + H2O <=> 2 beta-D-Glucose in the cytosol. Cellobiose Glucohydrolase (EC 3.2.1.21), encoded by bvs:BARVI_10635 or boa:Bovatus_04381 or bcel:BcellWH2_04481 or bun:Bun01g_04100 or pru:PRU_1956 or pary:A4V02_09075.
- CTP + Glucose-1-phosphate <=> CDP-glucose + PPi in the cytosol. Ctp:Alpha-D-Glucose-1-Phosphate Cytidylyltransferase (EC 2.7.7.33), encoded by pmf:P9303_01391.
- Amylose + Glucose-1-phosphate <=> Phosphate + Starch in the cytosol. 1,4-alpha-D-Glucan:orthophosphate alpha-D-glucosyltransferase (EC 2.4.1.1), encoded by ttz:FHG85_03040 or poc:NCTC13071_01042 or pdt:Prede_1111 or poc:NCTC13071_00989.
- beta-D-Glucose 1-phosphate <=> beta-D-Glucose 6-phosphate in the cytosol. beta-D-Glucose 1-phosphate 1,6-phosphomutase (EC 5.4.2.6), encoded by poc:NCTC13071_00340 or bvu:BVU_2745.
- 6-Phosphosucrose + H2O <=> D-glucose-6-phosphate + D-Fructose in the cytosol. Beta-Fructofuranosidase (EC 3.2.1.26), encoded by kpj:N559_3834.
- H2O + Sucrose <=> ALPHA-D-GLUCOSE + FRUCTOSE in the cytosol. R06088 (EC 3.2.1.20, 3.2.1.26, 3.2.1.48), encoded by kpj:N559_3834 or dys:G7050_02475.
- H2O + Maltose <=> 2 ALPHA-D-GLUCOSE in the cytosol. maltose glucohydrolase (EC 3.2.1.20), encoded by dys:G7050_02475.
- FRUCTOSE + ATP <=> ADP + H+ + 6-O-phosphonato-beta-D-fructofuranose in the cytosol. Hexokinase (EC 2.7.1.1, 2.7.1.4), encoded by pdt:Prede_1504 or pdt:Prede_0044.
- Maltose + Protein N-pros-phosphohistidine <=> maltose-6-phosphate + Protein histidine in the cytosol. Protein-N(pai)-phosphohistidine:sugar N(pai)-phosphotransferase (EC 2.7.1.69), encoded by rpy:Y013_08670.
- TRHL + Protein N-pros-phosphohistidine <=> Trehalose 6-phosphate + Protein histidine in the cytosol. rxn11965 (EC 2.7.1.69), encoded by rpy:Y013_08670.
- Trehalose 6-phosphate + H2O <=> TRHL + Phosphate in the cytosol. R06228 (EC 3.1.3.12), encoded by msao:MYCSP_02465 or bdh:GV66_17585.
- UDP-glucose + 6-O-phosphonato-alpha-D-glucopyranose <=> UDP + Trehalose 6-phosphate in the cytosol. Udpglucose:D-Glucose-6-Phosphate 1-Alpha-D-Glucosyltransferase, Nucleus (EC 2.4.1.15), encoded by bdh:GV66_17585.
- UDPglucuronate <=> UDPgalacturonate in the cytosol. UDP glucuronic epimerase (EC 5.1.3.6), encoded by deo:CAY53_10930 or bxy:BXY_03140.